One subsystem of B. burgdorferi B31 (pjgwynne/iBB151), a genome-scale metabolic model of an organism or community that the file does not name: 6 reactions and 5 genes.
The model file names no subsystems; reactions are grouped by the subsystem or pathway that their identifiers have in BiGG, VMH, KEGG or MetaCyc, so a group may be only a fragment of its pathway.

1. NAD kinase;NAD(+) kinase, EC 2.7.1.23
   ATP + NAD+ -> ADP + H+ + NADP+  (cytosol)
   Genes: BB_0311

2. nicotinamide mononucleotide adenylyltransferase;NMN adenylyltransferase, EC 2.7.7.1
   ATP + H+ + beta-nicotinamide D-ribonucleotide -> diphosphate + NAD+  (cytosol)
   Genes: BB_0782

3. nicotinamidase;nicotinamide amidase, EC 3.5.1.19
   H2O + nicotinamide -> ammonium + nicotinate  (cytosol)
   Genes: BB_E22

4. nicotinate phosphoribosyltransferase;nicotinate phosphoribosyl transferase, EC 6.3.4.21
   phospho-ribose-diphosphate + ATP + H2O + nicotinate -> ADP + beta-nicotinate D-ribonucleotide + diphosphate + phosphate  (cytosol)
   Genes: BB_0635

5. nicotinate mononucleotide adenylyltransferase;nicotinate-mononucleotide adenylyltransferase;nicotinamide mononucleotide adenylyltransferase;nicotinate nucleotide adenylyltransferase, EC 2.7.7.18
   ATP + beta-nicotinate D-ribonucleotide + H+ -> diphosphate + nicotinate adenine dinucleotide  (cytosol)
   Genes: BB_0782

6. nicotinate adenine dinucleotide-dependent NAD synthase, EC 6.3.1.5
   ammonium + ATP + nicotinate adenine dinucleotide <-> AMP + diphosphate + H+ + NAD+  (cytosol)
   Genes: BB_0522
   Note: This gene is frameshifted in the sequenced B31, but present intact in a lot of other B. burgdorferis.

Genes: BB_0311, BB_0782, BB_0635, BB_0522, BB_E22

Subsystem: Nicotinate and nicotinamide metabolism